Degradation of aromatic compounds - Spirosoma radiotolerans
KEGG pathway srd01220
Organism: Spirosoma radiotolerans (Prokaryotes > Bacteria > Bacteroidota > Spirosoma)
Derived from the reference map by orthology, which does not show that the pathway is active here.
Only part of this genome's gene assignments is listed here.
Class: Pathway map

Microorganisms are known to be capable of degrading diverse chemical substances including man-made chemicals in the environment that are mostly aromatic compounds. This diagram illustrates combination patterns of reaction modules for biodegradation of aromatic compounds, consisting of three main types of ring dihydroxylation modules, followed by meta- or ortho-cleavage modules, together with an optional preprocessing module for converting methyl group to carboxyl group on the aromatic ring.

Reactions:
Catechol => 2-Hydroxymuconate semialdehyde. Catechol + Oxygen <=> 2-Hydroxymuconate semialdehyde (R00816, EC 1.13.11.2). Catalysed by catechol 2,3-dioxygenase: SD10_25560.
4-Methylcatechol => 2-Hydroxy-5-methyl-cis,cis-muconic semialdehyde. 4-Methylcatechol + Oxygen <=> 2-Hydroxy-5-methyl-cis,cis-muconic semialdehyde (R05295, EC 1.13.11.2). Catalysed by catechol 2,3-dioxygenase: SD10_25560.
2,3-Dihydroxytoluene => 2-Hydroxy-6-keto-2,4-heptadienoate. 2,3-Dihydroxytoluene + Oxygen <=> 2-Hydroxy-6-keto-2,4-heptadienoate (R04089, EC 1.13.11.2). Catalysed by catechol 2,3-dioxygenase: SD10_25560.
epsilon-Caprolactone => 6-Hydroxyhexanoic acid. epsilon-Caprolactone + H2O <=> 6-Hydroxyhexanoic acid (R03751, EC 3.1.1.17). Catalysed by gluconolactonase: SD10_10830, SD10_17225, SD10_20445.
3-Vinylcatechol => 2-Hydroxy-6-oxoocta-2,4,7-trienoate. 3-Vinylcatechol + Oxygen <=> 2-Hydroxy-6-oxoocta-2,4,7-trienoate (R05404, EC 1.13.11.2). Catalysed by catechol 2,3-dioxygenase: SD10_25560.
1-Hydroxymethylnaphthalene => 1-Naphthaldehyde. 1-Hydroxymethylnaphthalene + NAD+ <=> 1-Naphthaldehyde + NADH + H+ (R06917, EC 1.1.1.1). Catalysed by S-(hydroxymethyl)glutathione dehydrogenase / alcohol dehydrogenase: SD10_00115.
(2-Naphthyl)methanol => 2-Naphthaldehyde. (2-Naphthyl)methanol + NAD+ <=> 2-Naphthaldehyde + NADH + H+ (R06927, EC 1.1.1.1). Catalysed by S-(hydroxymethyl)glutathione dehydrogenase / alcohol dehydrogenase: SD10_00115.
